Cardiolipin Biosynthesis CL(20:2(11Z,14Z)/22:5(4Z,7Z,10Z,13Z,16Z)/18:1(9Z)/20:3(11Z,14Z,17Z)) (SMP0340021)

Organism: Mus musculus
Category: Metabolite Pathway / Metabolic

Summary:
Cardiolipin (CL) is an important component of the inner mitochondrial membrane where it constitutes about 20% of the total lipid composition. It is essential for the optimal function of numerous enzymes that are involved in mitochondrial energy metabolism (Wikipedia). Cardiolipin biosynthesis occurs mainly in the mitochondria, but there also exists an alternative synthesis route for CDP-diacylglycerol that takes place in the endoplasmic reticulum. This second route may supplement this pathway. All membrane-localized enzymes are coloured dark green in the image. First, dihydroxyacetone phosphate (or glycerone phosphate) from glycolysis is used by the cytosolic enzyme glycerol-3-phosphate dehydrogenase [NAD(+)] to synthesize sn-glycerol 3-phosphate. Second, the mitochondrial outer membrane enzyme glycerol-3-phosphate acyltransferase esterifies an acyl-group to the sn-1 position of sn-glycerol 3-phosphate to form 1-acyl-sn-glycerol 3-phosphate (lysophosphatidic acid or LPA). Third, the enzyme 1-acyl-sn-glycerol-3-phosphate acyltransferase converts LPA into phosphatidic acid (PA or 1,2-diacyl-sn-glycerol 3-phosphate) by esterifying an acyl-group to the sn-2 position of the glycerol backbone. PA is then transferred to the inner mitochondrial membrane to continue cardiolipin synthesis. Fourth, magnesium-dependent phosphatidate cytidylyltransferase catalyzes the conversion of PA into CDP-diacylglycerol. Fifth, CDP-diacylglycerol--glycerol-3-phosphate 3-phosphatidyltransferase synthesizes phosphatidylglycerophosphate (PGP). Sixth, phosphatidylglycerophosphatase and protein-tyrosine phosphatase dephosphorylates PGP to form phosphatidylglycerol (PG). Last, cardiolipin synthase catalyzes the synthesis of cardiolipin by transferring a phosphatidyl group from a second CDP-diacylglycerol to PG. It requires a divalent metal cation cofactor.

Proteins:
Glycerol-3-phosphate dehydrogenase [NAD(+)], cytoplasmic (Gpd1, P13707); Glycerol-3-phosphate dehydrogenase [NAD(+)], cytoplasmic (Gpd1, Q5DTS5); 1-Acyl-sn-glycerol-3-phosphate acyltransferase epsilon (Agpat5, Q9D1E8); 1-acyl-sn-glycerol-3-phosphate acyltransferase epsilon (Agpat5, Q8CGN6); Phosphatidate cytidylyltransferase 2 (Cds2, Q99L43); Phosphatidate cytidylyltransferase 2 (Cds2, Q6NSU1); CDP-diacylglycerol--glycerol-3-phosphate 3-phosphatidyltransferase, mitochondrial (Pgs1, Q8BHF7); CDP-diacylglycerol--glycerol-3-phosphate 3-phosphatidyltransferase, mitochondrial (Pgs1, Q8R4R7); Phosphatidylglycerophosphatase and protein-tyrosine phosphatase 1 (Ptpmt1, Q66GT5); Phosphatidylglycerophosphatase and protein-tyrosine phosphatase 1 (Ptpmt1, Q9D622); Glycerol-3-phosphate acyltransferase; Cardiolipin synthase

Genes in the diagram:
Gpam, Crls1

Metabolites:
Coenzyme A; Cytidine monophosphate; Cytidine triphosphate; Dihydroxyacetone phosphate; Eicosadienoyl-CoA; Glycerol 3-phosphate; Hydrogen Ion; LysoPA(20:2(11Z,14Z)/0:0); NAD; NADH; Osbondoyl-CoA; PA(20:2(11Z,14Z)/22:5(4Z,7Z,10Z,13Z,16Z)); PG(16:0/16:0); Phosphate; Pyrophosphate; Water

Reactions among these elements:
1. Dihydroxyacetone phosphate + NADH => Glycerol 3-phosphate + NAD; enzyme: Glycerol-3-phosphate dehydrogenase [NAD(+)], cytoplasmic (Gpd1)
2. Eicosadienoyl-CoA + Glycerol 3-phosphate => Coenzyme A + LysoPA(20:2(11Z,14Z)/0:0); enzyme: Glycerol-3-phosphate acyltransferase (Gpam)
3. LysoPA(20:2(11Z,14Z)/0:0) + Osbondoyl-CoA => Coenzyme A + PA(20:2(11Z,14Z)/22:5(4Z,7Z,10Z,13Z,16Z)); enzyme: 1-Acyl-sn-glycerol-3-phosphate acyltransferase epsilon

References:
PMID 3027100, PMID 3755721, PMID 3015943, PMID 1721057, PMID 16682971, PMID 16141072